Butanoate metabolism in Desulfocapsa sulfexigens (strain DSM 10523 / SB164P1)
Subsystem of Path2Models BMID000000142358, a genome-scale metabolic model of Desulfocapsa sulfexigens (strain DSM 10523 / SB164P1). It holds 8 reactions and 12 genes.
The model assigns no subsystems; reactions are grouped by the KEGG pathway of their KEGG reaction, so a group may be only a fragment of its pathway. Arrows are two-way because the pipeline did not curate directions.

- 2 H(+) + NADH(2-) + succinate(2-) <-> 4-oxobutanoate + H2O + NAD(+) in the intracellular. Succinate-semialdehyde:NAD+ oxidoreductase (EC 1.2.1.16, 1.2.1.24), encoded by UWK_03143.
- H(+) + NADH(2-) + butanoyl-CoA <-> butanal + CoA + NAD(+) in the intracellular. butanal:NAD+ oxidoreductase (CoA-acylating) (EC 1.2.1.10, 1.2.1.57), encoded by UWK_01179.
- 2 H(+) + succinate(2-) + NADPH <-> 4-oxobutanoate + H2O + NADP(+) in the intracellular. Succinate-semialdehyde:NADP+ oxidoreductase (EC 1.2.1.16, 1.2.1.79), encoded by UWK_03143.
- H(+) + L-glutamate <-> CO(2) + 4-aminobutanoate in the intracellular. L-glutamate 1-carboxy-lyase (4-aminobutanoate-forming) (EC 4.1.1.15, 4.1.1.19), encoded by UWK_01365.
- H(+) + 2 pyruvate <-> CO(2) + 2-acetyllactate in the intracellular. pyruvate:pyruvate acetaldehydetransferase (decarboxylating) (EC 2.2.1.6, 4.1.3.18), encoded by UWK_01920 or UWK_02593 or UWK_02594.
- H(+) + 2-acetyllactate <-> CO(2) + (R)-acetoin in the intracellular. 2-Acetolactate carboxy-lyase (EC 4.1.1.5), encoded by UWK_01334.
- H(+) + CO(2) + reduced ferredoxin + acetyl-CoA(4-) <-> CoA + oxidized ferredoxin + pyruvate in the intracellular. pyruvate:ferredoxin 2-oxidoreductase (CoA-acetylating) (EC 1.2.7.-, 1.2.7.1), encoded by UWK_03058 or UWK_03471.
- succinate(2-) + Ubiquinone <-> Ubiquinol + fumarate(2-) in the intracellular. Succinate:ubiquinone oxidoreductase (EC 1.3.5.1), encoded by UWK_03265 or UWK_03266 or UWK_03267.